One subsystem of AGORA2 Lactococcus garvieae DCC43, a genome-scale metabolic model of Lactococcus garvieae DCC43, version 2.01: 16 reactions and 20 genes.
Reactions are grouped by the subsystem they have in other AGORA2 strains.

- S-Adenosyl-L-homocysteine + Water ⇌ Adenosine + L-homocysteine in the cytoplasm. Adenosylhomocysteinase (EC 3.3.1.1), encoded by WP_003136288.1.
- L-homocysteine + L-serine → L-cystathionine + Water in the cytoplasm. Cystathionine Beta-Synthase (EC 4.2.1.22), encoded by 1231377.3.1329_5.peg.
- L-cystathionine + Water → 2-Oxobutanoate + L-cysteine + Ammonium in the cytoplasm. Cystathionine G-Lyase (EC 4.4.1.1), encoded by C426_RS08355.
- L-cysteine + Water → Hydrogen sulfide + Ammonium + Pyruvate in the cytoplasm. Cysteine Desulfhydrase (EC 4.4.1.1), encoded by C426_RS08355 or WP_003136207.1 or C426_RS10130.
- O-Acetyl-L-serine + Hydrogen sulfide → Acetate + L-cysteine + proton in the cytoplasm. cysteine synthase (EC 2.5.1.47), encoded by 1231377.3.1329_5.peg.
- O-Acetyl-L-serine + Reduced thioredoxin + thiosulfate(2-) ⇌ Acetate + L-cysteine + proton + Sulfite + Oxidized thioredoxin in the cytoplasm. cysteine synthase (Thiosulfate) (EC 2.5.1.47), encoded by C426_RS06595.
- 3-Sulfolactate ⇌ proton + Pyruvate + Sulfite in the cytoplasm. 3-sulfolactate bisulfite-lyase, encoded by C426_RS02525 or WP_003134772.1.
- L-Methionine Sulfoxide + Reduced thioredoxin ⇌ Water + L-methionine + Oxidized thioredoxin in the cytoplasm. L-methionine-S-oxide reductase, reversible (EC 1.8.4.13, 1.8.4.14), encoded by C426_RS03240 or C426_RS02535.
- ATP + Water + L-methionine → S-Adenosyl-L-methionine + hydrogenphosphate + Diphosphate in the cytoplasm. Methionine Adenosyltransferase (EC 2.5.1.6), encoded by C426_RS01185.
- 3 S-Adenosyl-L-methionine ⇌ 3 5-Methylthioadenosine + 4 proton + Nicotianamine in the cytoplasm. S-adenosyl-L-methionine:S-adenosyl-L-methionine 3-amino-3-carboxypropyltransferase, encoded by C426_RS06595.
- L-cystathionine + Water → L-homocysteine + Ammonium + Pyruvate in the cytoplasm. cystathionine b-lyase (EC 4.4.1.8), encoded by 1231377.3.2039_18.peg.
- S-Adenosyl-L-homocysteine + Water ⇌ Adenine + S-Ribosyl-L-homocysteine in the cytoplasm. S-adenosylhomocysteine nucleosidase reversible (EC 3.2.2.9), encoded by C426_RS01100 and C426_RS01100.
- S-Ribosyl-L-homocysteine → 4,5-dihydroxy-2,3-pentanedione + L-homocysteine in the cytoplasm. S-ribosylhomocysteine cleavage enzyme (EC 4.4.1.21), encoded by C426_RS02890.
- 3-Mercaptolactate + Nicotinamide adenine dinucleotide ⇌ proton + 3-mercaptopyruvate + Nicotinamide adenine dinucleotide - reduced in the cytoplasm. 3-Mercaptolactate:NAD+ Oxidoreductase (EC 1.1.1.27), encoded by C426_RS03605 or WP_003135756.1 or C426_RS06110.
- Acetyl-CoA + L-serine → O-Acetyl-L-serine + Coenzyme A in the cytoplasm. Serine acetyltransferase (EC 2.3.1.30), encoded by 1231377.3.185_1.peg.
- L-serine → Ammonium + Pyruvate in the cytoplasm. L-Serine Ammonia-Lyase Ec:4.3.1.17, encoded by C426_RS05190 and C426_RS05185.

Genes: WP_003136288.1, C426_RS01100, C426_RS06595, C426_RS08355, WP_003136207.1, C426_RS10130, 1231377.3.1329_5.peg, 1231377.3.2039_18.peg, C426_RS03605, WP_003135756.1, C426_RS06110, C426_RS01185, C426_RS03240, C426_RS02535, C426_RS02890, 1231377.3.185_1.peg, C426_RS02525, WP_003134772.1, C426_RS05190, C426_RS05185

Subsystem: Methionine and cysteine metabolism